# Cardiolipin Biosynthesis CL(a-15:0/a-15:0/16:0/a-25:0) (SMP0413353)

Organism: Mus musculus
Category: Metabolite Pathway / Metabolic

## Summary
Cardiolipin (CL) is an important component of the inner mitochondrial membrane where it constitutes about 20% of the total lipid composition. It is essential for the optimal function of numerous enzymes that are involved in mitochondrial energy metabolism (Wikipedia). Cardiolipin biosynthesis occurs mainly in the mitochondria, but there also exists an alternative synthesis route for CDP-diacylglycerol that takes place in the endoplasmic reticulum. This second route may supplement this pathway. All membrane-localized enzymes are coloured dark green in the image. First, dihydroxyacetone phosphate (or glycerone phosphate) from glycolysis is used by the cytosolic enzyme glycerol-3-phosphate dehydrogenase [NAD(+)] to synthesize sn-glycerol 3-phosphate. Second, the mitochondrial outer membrane enzyme glycerol-3-phosphate acyltransferase esterifies an acyl-group to the sn-1 position of sn-glycerol 3-phosphate to form 1-acyl-sn-glycerol 3-phosphate (lysophosphatidic acid or LPA). Third, the enzyme 1-acyl-sn-glycerol-3-phosphate acyltransferase converts LPA into phosphatidic acid (PA or 1,2-diacyl-sn-glycerol 3-phosphate) by esterifying an acyl-group to the sn-2 position of the glycerol backbone. PA is then transferred to the inner mitochondrial membrane to continue cardiolipin synthesis. Fourth, magnesium-dependent phosphatidate cytidylyltransferase catalyzes the conversion of PA into CDP-diacylglycerol. Fifth, CDP-diacylglycerol--glycerol-3-phosphate 3-phosphatidyltransferase synthesizes phosphatidylglycerophosphate (PGP). Sixth, phosphatidylglycerophosphatase and protein-tyrosine phosphatase dephosphorylates PGP to form phosphatidylglycerol (PG). Last, cardiolipin synthase catalyzes the synthesis of cardiolipin by transferring a phosphatidyl group from a second CDP-diacylglycerol to PG. It requires a divalent metal cation cofactor.

## References
PMID 3027100, PMID 3755721, PMID 3015943, PMID 1721057, PMID 16682971, PMID 16141072